Path2Models BMID000000140730: Primary bile acid biosynthesis
Organism: Staphylococcus aureus (strain ED98)
2 reactions and 1 gene.
The model assigns no subsystems; reactions are grouped by the KEGG pathway of their KEGG reaction, so a group may be only a fragment of its pathway. Arrows are two-way because the pipeline did not curate directions.

reaction | equation | compartment | EC | gene rule | PMID
Glycocholate amidohydrolase | glycocholate + H2O <=> glycine + cholate | intracellular | 3.5.1.24 | SAAV_0243 | -
Taurocholate amidohydrolase | H2O + Taurocholate <=> taurine + cholate | intracellular | 3.5.1.24 | SAAV_0243 | -